Glycerophospholipid metabolism in Kocuria rhizophila (strain ATCC 9341 / DSM 348 / NBRC 103217 / DC2201)
Subsystem of Path2Models BMID000000141516, a genome-scale metabolic model of Kocuria rhizophila (strain ATCC 9341 / DSM 348 / NBRC 103217 / DC2201). It holds 14 reactions and 19 genes.
The model assigns no subsystems; reactions are grouped by the KEGG pathway of their KEGG reaction, so a group may be only a fragment of its pathway. Arrows are two-way because the pipeline did not curate directions.

1. sn-Glycero-3-phosphoethanolamine glycerophosphohydrolase (MNXR2803_i), EC 3.1.4.2, 3.1.4.46
   H2O + sn-glycero-3-phosphoethanolamine zwitterion ⇌ H(+) + ethanolamine + sn-glycerol 3-phosphate(2-)  (intracellular)
   Genes: KRH_03390 or KRH_19680

2. sn-Glycerol-3-phosphate:NAD+ 2-oxidoreductase (MNXR2438_i), EC 1.1.1.261, 1.1.1.8, 1.1.1.94
   H(+) + NADH(2-) + glycerone phosphate ⇌ sn-glycerol 3-phosphate(2-) + NAD(+)  (intracellular)
   Genes: KRH_10360

3. sn-Glycerol-3-phosphate:NADP+ 2-oxidoreductase (MNXR2439_i), EC 1.1.1.261, 1.1.1.94
   H(+) + NADPH + glycerone phosphate ⇌ NADP(+) + sn-glycerol 3-phosphate(2-)  (intracellular)
   Genes: KRH_10360 or MetaCyc_GJ8F_1059_MONOMER

4. sn-Glycerol-3-phosphate:(acceptor) 2-oxidoreductase (MNXR55514_i), EC 1.1.5.3, 1.1.99.5
   H(+) + sn-glycerol 3-phosphate(2-) + FAD ⇌ H(+) + FADH2 + glycerone phosphate  (intracellular)
   Genes: KRH_13520

5. sn-Glycero-3-phosphocholine glycerophosphohydrolase (MNXR2802_i), EC 3.1.4.2, 3.1.4.46
   H2O + L-alpha-glycerophosphocholine ⇌ H(+) + sn-glycerol 3-phosphate(2-) + choline  (intracellular)
   Genes: KRH_03390 or KRH_19680

6. CDP-diacylglycerol:sn-glycerol-3-phosphate 3-phosphatidyltransferase (MNXR1099_i), EC 2.7.8.5
   H(+) + CMP + 3-(3-sn-phosphatidyl)-sn-glycerol 1-phosphate ⇌ a CDP-diacylglycerol + sn-glycerol 3-phosphate(2-)  (intracellular)
   Genes: KRH_15880 or MetaCyc_GJ8F_1628_MONOMER

7. CTP:phosphatidate cytidyltransferase (MNXR5890_i), EC 2.7.7.41
   H(+) + diphosphate(3-) + a CDP-diacylglycerol ⇌ H(+) + a 1,2-diacylglycerol-3-phosphate + CTP(3-)  (intracellular)
   Genes: KRH_16210 or KRH_22240 or MetaCyc_GJ8F_1661_MONOMER or MetaCyc_GJ8F_2281_MONOMER

8. acyl-CoA:1-acyl-sn-glycerol-3-phosphate 2-O-acyltransferase (MNXR7806_i), EC 2.3.1.51
   a 1,2-diacylglycerol-3-phosphate + CoA ⇌ 1-acyl-sn-glycerol 3-phosphate + acyl-CoA  (intracellular)
   Genes: KRH_12050 or KRH_14990

9. acyl-CoA:sn-glycerol-3-phosphate 1-O-acyltransferase (MNXR6027_i), EC 2.3.1.15
   CoA + 1-acyl-sn-glycerol 3-phosphate ⇌ acyl-CoA + sn-glycerol 3-phosphate(2-)  (intracellular)

10. CDP-diacylglycerol:phosphatidylglycerol 3-phosphatidyltransferase (MNXR59314_i), EC 2.7.8.-, 2.7.8.5
   H(+) + CMP + a cardiolipin ⇌ a CDP-diacylglycerol + sn-glycerol 3-phosphate(2-)  (intracellular)
   Genes: KRH_01650 or KRH_02690 or MetaCyc_GJ8F_170_MONOMER or MetaCyc_GJ8F_274_MONOMER

11. CDP-diacylglycerol:myo-inositol 3-phosphatidyltransferase (MNXR8432_i), EC 2.7.8.11
   H(+) + CMP + a 1-phosphatidyl-1D-myo-inositol ⇌ myo-inositol + a CDP-diacylglycerol  (intracellular)
   Genes: MetaCyc_GJ8F_2282_MONOMER

12. R07390 (MNXR56282_i), EC 2.7.8.-
   alditol + a cardiolipin ⇌ 2 sn-glycerol 3-phosphate(2-)  (intracellular)
   Genes: KRH_01650 or KRH_02690 or MetaCyc_GJ8F_170_MONOMER or MetaCyc_GJ8F_274_MONOMER

13. Phosphatidylglycerophosphate phosphohydrolase (MNXR56093_i), EC 3.1.3.27
   H2O + 3-(3-sn-phosphatidyl)-sn-glycerol 1-phosphate ⇌ sn-glycerol 3-phosphate(2-) + phosphate  (intracellular)

14. Geranylgeranyl diphosphate:sn-glyceryl phosphate geranylgeranyltransferase (MNXR57044_i), EC 2.5.1.41
   diphosphate(3-) + sn-3-O-(geranylgeranyl)glycerol 1-phosphate(2-) ⇌ sn-glycerol 1-phosphate(2-) + Geranylgeranyl diphosphate  (intracellular)
   Genes: MetaCyc_GJ8F_2134_MONOMER

Genes: KRH_12050, KRH_14990, KRH_03390, KRH_19680, KRH_10360, MetaCyc_GJ8F_1059_MONOMER, KRH_13520, KRH_16210, KRH_22240, MetaCyc_GJ8F_1661_MONOMER, MetaCyc_GJ8F_2281_MONOMER, KRH_15880, MetaCyc_GJ8F_1628_MONOMER, KRH_01650, KRH_02690, MetaCyc_GJ8F_170_MONOMER, MetaCyc_GJ8F_274_MONOMER, MetaCyc_GJ8F_2134_MONOMER, MetaCyc_GJ8F_2282_MONOMER